One subsystem of Model Exported from COBRA Toolbox (emilpaulitz/PCM), a genome-scale metabolic model of an organism or community that the file does not name: 12 reactions and 3 genes.

- H2O, water + Pyridoxal phosphate + 0.393714 prot_Q8RYE9 => Orthophosphate + 2 H+, proton + Pyridoxal in the chloroplast. pyridoxal-5'-phosphate phosphohydrolase (EC 3.1.3.74), encoded by At2g33255. Rhea 20533, 20534; KEGG R00173; MetaNetX MNXR103368.
- Orthophosphate + 2 H+, proton + Pyridoxal + 0.393714 prot_Q8RYE9 => H2O, water + Pyridoxal phosphate in the chloroplast. pyridoxal-5'-phosphate phosphohydrolase (reversible) (EC 3.1.3.74), encoded by At2g33255. Rhea 20533, 20534; KEGG R00173; MetaNetX MNXR103368.
- H2O, water + O2, oxygen + H+, proton + Pyridoxamine phosphate + 0.499798 prot_Q9LTX3 => Pyridoxal phosphate + Hydrogen peroxide + Ammonia in the chloroplast. pyridoxamine-5'-phosphate:oxygen oxidoreductase (deaminating) (EC 1.4.3.5), encoded by At5g49970. Rhea 15817, 15818; KEGG R00277; MetaNetX MNXR103355. Imported from aragem model, gpr from Uniprot
- H2O, water + O2, oxygen + H+, proton + Pyridoxamine + 0.499798 prot_Q9LTX3 => Hydrogen peroxide + Pyridoxal + Ammonia in the chloroplast. pyridoxamine:oxygen oxidoreductase (deaminating) (EC 1.4.3.5), encoded by At5g49970. Rhea 30775, 30776; KEGG R01710; MetaNetX MNXR103367.
- Adenosine 5-triphosphate + H+, proton + Pyridoxal + 0.447731 prot_standard => Adenosine 5-diphosphate + Pyridoxal phosphate in the chloroplast. ATP:pyridoxal 5'-phosphotransferase (EC 2.7.1.35), no gene assigned. Rhea 10224, 10225; KEGG R00174; MetaNetX MNXR103361. Imported from aragem model, gpr from Uniprot
- NADPH + H+, proton + Pyridoxal + 0.756709 prot_Q56Y42 => NADP+ + Pyridoxine in the chloroplast. pyridoxine:NADP+ 4-oxidoreductase (reversible) (EC 1.1.1.65), encoded by At5g53580. Rhea 16129, 16130; KEGG R01708; MetaNetX MNXR103366. Imported from aragem model, gpr from Uniprot
- NADP+ + Pyridoxine + 3.7271 prot_Q56Y42 => NADPH + H+, proton + Pyridoxal in the chloroplast. pyridoxine:NADP+ 4-oxidoreductase (EC 1.1.1.65), encoded by At5g53580. Rhea 16129, 16130; KEGG R01708; MetaNetX MNXR103366. Imported from aragem model, gpr from Uniprot
- Adenosine 5-triphosphate + H+, proton + Pyridoxine + 0.447731 prot_standard => Adenosine 5-diphosphate + Pyridoxine phosphate in the chloroplast. ATP:pyridoxine 5'-phosphotransferase (EC 2.7.1.35), no gene assigned. Rhea 25108, 25109; KEGG R01909; MetaNetX MNXR103362. Imported from aragem model, gpr from Uniprot
- O2, oxygen + Pyridoxine phosphate + 0.499798 prot_Q9LTX3 => Pyridoxal phosphate + Hydrogen peroxide in the chloroplast. pyridoxine 5'-phosphate:oxygen oxidoreductase (EC 1.4.3.5), encoded by At5g49970. Rhea 15149, 15150; KEGG R00278; MetaNetX MNXR102438. Imported from aragem model, gpr from Uniprot
- H2O, water + Pyridoxine phosphate + 0.447731 prot_standard => Orthophosphate + 2 H+, proton + Pyridoxine in the chloroplast. pyridoxine-5'-phosphate phosphohydrolase (EC 3.1.3.74), no gene assigned. Rhea 25112, 25113; KEGG R01911; MetaNetX MNXR102440. Imported from aragem model, gpr from Uniprot
- Adenosine 5-triphosphate + H+, proton + Pyridoxamine + 0.447731 prot_standard => Adenosine 5-diphosphate + Pyridoxamine phosphate in the chloroplast. ATP:pyridoxal 5'-phosphotransferase (EC 2.7.1.35), no gene assigned. Rhea 25104, 25105; KEGG R02493; MetaNetX MNXR103357. Imported from aragem model, gpr from Uniprot
- Hydrogen peroxide + Pyridoxal + Ammonia + 0.499798 prot_Q9LTX3 => H2O, water + O2, oxygen + H+, proton + Pyridoxamine in the chloroplast. pyridoxamine:oxygen oxidoreductase (deaminating) (reversible) (EC 1.4.3.5), encoded by At5g49970. Rhea 30775, 30776; KEGG R01710; MetaNetX MNXR103367.

Subsystem: Vitamin B6 metabolism